A KEGG organism pathway
Organism: Brucella abortus 63 75 (Prokaryotes > Bacteria > Alphaproteobacteria > Brucella)
Projected from a reference pathway through KEGG orthologs, so not all of it need apply to this organism.

[Reactions]
- di-trans,poly-cis-Undecaprenyl diphosphate => di-trans,poly-cis-Undecaprenyl phosphate. di-trans,poly-cis-Undecaprenyl diphosphate + H2O <=> di-trans,poly-cis-Undecaprenyl phosphate + Orthophosphate (R05627, EC 3.6.1.27). Catalysed by undecaprenyl-diphosphatase: uppP (DK49_3042).

The pathway described above: Teichoic acid biosynthesis - Brucella abortus 63 75
KEGG pathway babt00552
Class: Metabolism > Glycan biosynthesis and metabolism
